One subsystem of OptFlux repository model iPC815, a genome-scale metabolic model of an organism that the file does not name: 20 reactions and 21 genes.

- ATP + L-Glutamine + tRNA(Gln) → AMP + Diphosphate + L-Glutaminyl-tRNA(Gln) in the cytosol. Glutaminyl-tRNA synthetase (EC 6.1.1.18), encoded by YPO2630.
- ATP + L-arginine + tRNA(Arg) → AMP + L-Arginyl-tRNA(Arg) + Diphosphate in the cytosol. Arginyl-tRNA synthetase (EC 6.1.1.19), encoded by YPO2046.
- tRNA(Ala) + ATP + L-Alanine → AMP + L-Alanyl-tRNA(Ala) + Diphosphate in the cytosol. Alanyl-tRNA synthetase (EC 6.1.1.7), encoded by YPO3305.
- ATP + tRNA(Phe) + L-Phenylalanine → AMP + Diphosphate + L-Phenylalanyl-tRNA(Phe) in the cytosol. Phenylalanyl-tRNA synthetase (EC 6.1.1.20), encoded by YPO2428 and YPO2429.
- ATP + tRNA(Lys) + L-Lysine → AMP + Diphosphate + L-Lysine-tRNA (Lys) in the cytosol. Lysyl-tRNA synthetase (EC 6.1.1.6), encoded by YPO0888.
- ATP + L-Serine + tRNA(SeCys) → AMP + Diphosphate + L-Seryl-tRNA(Sec) in the cytosol. Seryl-tRNA synthetase (selenocystein) (EC 6.1.1.11), encoded by YPO1379.
- Selenophosphate + L-Seryl-tRNA(Sec) → H+ + L-Selenocysteinyl-tRNA(Sec) + Phosphate in the cytosol. selenocysteine synthase (EC 2.9.1.1), encoded by YPO4054.
- ATP + tRNA(Cys) + L-Cysteine → AMP + Diphosphate + L-Cysteinyl-tRNA(Cys) in the cytosol. Cysteinyl-tRNA synthetase (EC 6.1.1.15, 6.1.1.16), encoded by YPO3073.
- ATP + tRNA(Ile) + L-Isoleucine → AMP + Diphosphate + L-Isoleucyl-tRNA(Ile) in the cytosol. Isoleucyl-tRNA synthetase (EC 6.1.1.5), encoded by YPO0475.
- L-Methionine + ATP + tRNA(Met) → AMP + Diphosphate + L-Methionyl-tRNA (Met) in the cytosol. Methionyl-tRNA synthetase (EC 6.1.1.10), encoded by YPO1522.
- 10-Formyltetrahydrofolate + L-Methionyl-tRNA (Met) → H+ + 5;6;7;8-Tetrahydrofolate + N-Formylmethionyl-tRNA in the cytosol. Methionyl-tRNA formyltransferase (EC 2.1.2.9), encoded by YPO0241.
- TRNA(Asp) + ATP + L-Aspartate → AMP + L-Aspartyl-tRNA(Asp) + Diphosphate in the cytosol. Aspartyl-tRNA synthetase (EC 6.1.1.12, 6.1.1.23), encoded by YPO2053.
- ATP + tRNA(His) + L-Histidine → AMP + Diphosphate + L-Histidyl-tRNA(His) in the cytosol. Histidyl-tRNA synthetase (EC 6.1.1.21), encoded by YPO2878.
- ATP + L-Serine + tRNA(Ser) → AMP + Diphosphate + L-Seryl-tRNA(Ser) in the cytosol. Seryl-tRNA synthetase (EC 6.1.1.11), encoded by YPO1379.
- ATP + L-Proline + tRNA(Pro) → AMP + Diphosphate + L-Prolyl-tRNA(Pro) in the cytosol. Prolyl-tRNA synthetase (EC 6.1.1.15), encoded by YPO1068.
- ATP + tRNA(Leu) + L-Leucine → AMP + L-Leucyl-tRNA(Leu) + Diphosphate in the cytosol. Leucyl-tRNA synthetase (EC 6.1.1.4), encoded by YPO2610.
- ATP + L-Asparagine + tRNA(Asn) → AMP + Diphosphate + L-Asparaginyl-tRNA(Asn) in the cytosol. Asparaginyl-tRNA synthetase (EC 6.1.1.22), encoded by YPO1412.
- ATP + tRNA(Trp) + L-Tryptophan → AMP + Diphosphate + L-Tryptophanyl-tRNA(Trp) in the cytosol. Tryptophanyl-tRNA synthetase (EC 6.1.1.2), encoded by YPO0157.
- ATP + tRNA(Thr) + L-Threonine → AMP + Diphosphate + L-Threonyl-tRNA(Thr) in the cytosol. Threonyl-tRNA synthetase (EC 6.1.1.3), encoded by YPO2433.
- Glycine + ATP + tRNA(Gly) → AMP + Diphosphate + Glycyl-tRNA(Gly) in the cytosol. Glycyl-tRNA synthetase (EC 6.1.1.14), encoded by YPO4071 and YPO4072.

Genes: YPO2630, YPO2046, YPO3305, YPO2428, YPO2429, YPO0888, YPO4054, YPO1379, YPO3073, YPO0475, YPO1522, YPO2053, YPO2878, YPO1068, YPO2610, YPO1412, YPO0157, YPO2433, YPO4071, YPO4072, YPO0241

Subsystem: tRNA Charging